Path2Models BMID000000141985: Lipopolysaccharide biosynthesis
Organism: Actinobacillus pleuropneumoniae serotype 3 (strain JL03)
20 reactions and 30 genes.
The model assigns no subsystems; reactions are grouped by the KEGG pathway of their KEGG reaction, so a group may be only a fragment of its pathway. Arrows are two-way because the pipeline did not curate directions.

1. D-glycero-beta-D-manno-heptose-7-phosphate aldose-ketose-isomerase, EC 5.3.1.28
   sedoheptulose 7-phosphate(2-) ⇌ D-glycero-beta-D-manno-heptose 7-phosphate  (intracellular)
   Genes: APJL_0804 or APJL_1382
   KEGG R05645

2. ATP:D-glycero-beta-D-manno-heptose 7-phosphate 1-phosphotransferase, EC 2.7.1.167
   H(+) + D-glycero-beta-D-manno-heptose 1,7-bisphosphate + ADP ⇌ D-glycero-beta-D-manno-heptose 7-phosphate + ATP  (intracellular)
   Genes: APJL_0423
   KEGG R05646

3. D-glycero-beta-D-manno-heptose 1,7-bisphosphate 7-phosphohydrolase, EC 3.1.3.82
   D-glycero-beta-D-manno-heptose 1,7-bisphosphate + H2O ⇌ D-glycero-beta-D-manno-heptose 1-phosphate + phosphate  (intracellular)
   Genes: APJL_0855 or MetaCyc_GIX7_850_MONOMER
   KEGG R05647

4. ATP:D-glycero-beta-D-manno-heptose 1-phosphate adenylyltransferase, EC 2.7.7.70
   H(+) + D-glycero-beta-D-manno-heptose 1-phosphate + ATP ⇌ diphosphate(3-) + ADP-D-glycero-D-manno-heptose(2-)  (intracellular)
   Genes: APJL_0423 or MetaCyc_GIX7_426_MONOMER
   KEGG R05644

5. ADP-D-glycero-D-manno-heptose 6-epimerase, EC 5.1.3.20
   ADP-D-glycero-D-manno-heptose(2-) ⇌ ADP-L-glycero-beta-D-manno-heptose  (intracellular)
   Genes: APJL_1742 or MetaCyc_GIX7_1782_MONOMER
   KEGG R05176

6. CTP:3-deoxy-D-manno-octulosonate cytidylyltransferase, EC 2.7.7.38
   H(+) + diphosphate(3-) + CMP-3-deoxy-D-manno-octulosonate ⇌ CTP(3-) + 3-deoxy-D-manno-octulosonate  (intracellular)
   Genes: APJL_0085 or MetaCyc_GIX7_90_MONOMER
   KEGG R03351

7. 3-Deoxy-D-manno-octulosonate-8-phosphate 8-phosphohydrolase, EC 3.1.3.45
   phosphate + 3-deoxy-D-manno-octulosonate ⇌ 8-phosphonato-3-deoxy-D-manno-oct-2-ulosonate(3-) + H2O  (intracellular)
   Genes: APJL_0051 or MetaCyc_GIX7_51_MONOMER
   KEGG R03350

8. phosphoenolpyruvate:D-arabinose-5-phosphate C-(1-carboxyvinyl)transferase (phosphate-hydrolysing, 2-carboxy-2-oxoethyl-forming), EC 2.5.1.55, 4.1.2.16
   D-arabinose 5-phosphate + H2O + phosphoenolpyruvate ⇌ 8-phosphonato-3-deoxy-D-manno-oct-2-ulosonate(3-) + phosphate  (intracellular)
   Genes: APJL_2091 or MetaCyc_GIX7_2141_MONOMER
   KEGG R03254

9. R05075, EC 2.3.1.-
   holo-[acyl-carrier protein] + Kdo2-lipid A(6-) ⇌ (KDO)2-(lauroyl)-lipid IVA + myristoyl-[acyl-carrier protein]  (intracellular)
   Genes: APJL_0173
   KEGG R05075

10. R05146, EC 2.3.1.-
   (KDO)2-(lauroyl)-lipid IVA + holo-[acyl-carrier protein] ⇌ a dodecanoyl-[acp] + (KDO)2-lipid IVA  (intracellular)
   Genes: APJL_0912 or MetaCyc_GIX7_909_MONOMER
   KEGG R05146

11. CMP-3-deoxy-D-manno-oct-2-ulosonate:(KDO)-lipid IVA 3-deoxy-D-manno-oct-2-ulosonate transferase, EC 2.4.99.13
   H(+) + CMP + (KDO)2-lipid IVA ⇌ (KDO)-lipid IVA + CMP-3-deoxy-D-manno-octulosonate  (intracellular)
   Genes: APJL_1151 or MetaCyc_GIX7_1147_MONOMER
   KEGG R05074, R06285

12. CMP-3-deoxy-D-manno-oct-2-ulosonate:lipid IVA 3-deoxy-D-manno-oct-2-ulosonate transferase, EC 2.4.99.12
   H(+) + (KDO)-lipid IVA + CMP ⇌ lipid IVA(4-) + CMP-3-deoxy-D-manno-octulosonate  (intracellular)
   Genes: APJL_1151 or MetaCyc_GIX7_1147_MONOMER
   KEGG R04658

13. ATP:2,3,2',3'-tetrakis(3-hydroxytetradecanoyl)-D-glucosaminyl-beta-D-1,6-glucosaminyl-alpha-phosphate 4-O'-phosphotransferase, EC 2.7.1.130
   H(+) + lipid IVA(4-) + ADP ⇌ lipid A disaccharide + ATP  (intracellular)
   Genes: APJL_1290 or MetaCyc_GIX7_1295_MONOMER
   KEGG R04657

14. UDP-2,3-bis(3-hydroxytetradecanoyl)glucosamine:2,3-bis-(3-hydroxytetradecanoyl)-alpha-D-glucosaminyl-1-phosphate 2,3-bis(3-hydroxytetradecanoyl)-glucosaminyltransferase, EC 2.4.1.182
   H(+) + lipid A disaccharide + UDP ⇌ UDP-2,3-bis(3-hydroxytetradecanoyl)-D-glucosamine(2-) + lipid X(2-)  (intracellular)
   Genes: APJL_0008 or MetaCyc_GIX7_8_MONOMER
   KEGG R04606

15. UDP-2,3-bis[(3R)-3-hydroxymyristoyl]-alpha-D-glucosamine 2,3-bis[(3R)-3-hydroxymyristoyl]-beta-D-glucosaminyl 1-phosphate phosphohydrolase, EC 3.6.1.54
   2 H(+) + lipid X(2-) + UMP(2-) ⇌ UDP-2,3-bis(3-hydroxytetradecanoyl)-D-glucosamine(2-) + H2O  (intracellular)
   Genes: APJL_1844 or MetaCyc_GIX7_1887_MONOMER
   KEGG R04549

16. (3R)-3-hydroxymyristoyl-[acyl-carrier protein]:UDP-3-O-[(3R)-3-hydroxymyristoyl]-alpha-D-glucosamine N-acetyltransferase, EC 2.3.1.191
   UDP-2,3-bis(3-hydroxytetradecanoyl)-D-glucosamine(2-) + holo-[acyl-carrier protein] ⇌ (3R)-3-Hydroxytetradecanoyl-[acyl-carrier protein] + UDP-3-O-[(3R)-3-hydroxytetradecanoyl]-D-glucosamine(1-)  (intracellular)
   Genes: APJL_0433
   KEGG R04550

17. UDP-3-O-[(3R)-3-hydroxymyristoyl]-N-acetylglucosamine amidohydrolase, EC 3.5.1.108
   H2O + UDP-3-O-[(3R)-3-hydroxytetradecanoyl]-N-acetyl-alpha-D-glucosamine ⇌ UDP-3-O-[(3R)-3-hydroxytetradecanoyl]-D-glucosamine(1-) + acetate  (intracellular)
   Genes: APJL_0025 or MetaCyc_GIX7_25_MONOMER
   KEGG R04587

18. ATP:(KDO)-lipid IVA 3-deoxy-alpha-D-manno-oct-2-ulopyranose 4-phosphotransferase, EC 2.7.1.166
   H(+) + 4-phospho-(KDO)-lipid IVA + ADP ⇌ (KDO)-lipid IVA + ATP  (intracellular)
   Genes: APJL_0916 or MetaCyc_GIX7_913_MONOMER
   KEGG R09767

19. D-glycero-alpha-D-manno-heptose 1,7-bisphosphate 7-phosphohydrolase, EC 3.1.3.83
   H2O + D-glycero-alpha-D-manno-heptose 1,7-bisphosphate ⇌ D-glycero-alpha-D-manno-heptose 1-phosphate + phosphate  (intracellular)
   Genes: APJL_0855
   KEGG R09771

20. D-glycero-alpha-D-manno-heptose 7-phosphate aldose-ketose-isomerase, EC 5.3.1.28
   sedoheptulose 7-phosphate(2-) ⇌ D-glycero-alpha-D-manno-heptose 7-phosphate  (intracellular)
   Genes: APJL_0804 or APJL_1382
   KEGG R09769